One subsystem of AGORA2 Lachnospiraceae bacterium sp 5 1 63FAA, a genome-scale metabolic model of Lachnospiraceae bacterium sp 5 1 63FAA, version 2.01: 167 reactions and 28 genes (part 1 of 2).
Reactions are grouped by the subsystem they have in other AGORA2 strains.

- 14-methyl-hexa-decanoyl-ACP + CoA ⇌ acyl carrier protein + fa12coa,Anteiso-C17:0 CoA Anteisoheptadecanoyl-CoA in the cytoplasm. 14-methyl-hexa-decanoyl-ACP[acyl-carrier-protein] transferase (EC 2.3.1.180), encoded by 658089.3.peg.446. MetaNetX MNXR53361.
- 2-methylbutanoyl-CoA(4-) + acyl carrier protein ⇌ 2-methylbutanoyl-ACP,2-methylbutyryl-ACP + CoA in the cytoplasm. 2-methylbutanoyl-CoA[acyl-carrier-protein] transferase (EC 2.3.1.180), encoded by 658089.3.peg.446. MetaNetX MNXR53357.
- 12-methyl-tetra-decanoyl-ACP + CoA ⇌ acyl carrier protein + fa4coa,Anteiso-C15:0 CoA Anteisopentadecanoyl-CoA in the cytoplasm. 12-methyl-tetra-decanoyl-ACP[acyl-carrier-protein] transferase (EC 2.3.1.180), encoded by 658089.3.peg.446. MetaNetX MNXR53360.
- acyl carrier protein + isobutyryl-CoA(4-) ⇌ 2-methylpropionyl-ACP,isobutyryl-ACP + CoA in the cytoplasm. 2-methylpropionyl-CoA[acyl-carrier-protein] transferase (EC 2.3.1.180), encoded by 658089.3.peg.446. MetaNetX MNXR53359.
- 14-methyl-pentadecanoyl-ACP + CoA ⇌ acyl carrier protein + fa6coa,Iso-C16:0 CoA Isohexadecanoyl-CoA in the cytoplasm. 14-methyl-pentadecanoyl-ACP[acyl-carrier-protein] transferase (EC 2.3.1.180), encoded by 658089.3.peg.446. MetaNetX MNXR53365.
- 15-methyl-hexa-decanoyl-ACP + CoA ⇌ acyl carrier protein + fa11coa, Iso-C17:0 CoA Isoheptadecanoyl-CoA in the cytoplasm. 15-methyl-hexa-decanoyl-ACP[acyl-carrier-protein] transferase (EC 2.3.1.180), encoded by 658089.3.peg.446. MetaNetX MNXR53363.
- 13-methyl-tetra-decanoyl-ACP + CoA ⇌ acyl carrier protein + fa3coa,Iso-C15:0 CoA Isopentadecanoyl-CoA in the cytoplasm. 13-methyl-tetra-decanoyl-ACP[acyl-carrier-protein] transferase (EC 2.3.1.180), encoded by 658089.3.peg.446. MetaNetX MNXR53362.
- 12-methyl-tridecanoyl-ACP + CoA ⇌ acyl carrier protein + fa1coa,Iso-C14:0 CoA Isotetradecanoyl-CoA in the cytoplasm. 12-methyl-tridecanoyl-ACP[acyl-carrier-protein] transferase (EC 2.3.1.180), encoded by 658089.3.peg.446. MetaNetX MNXR53364.
- acyl carrier protein + Isovaleryl-CoA ⇌ 3-methylbutanoyl-ACP,isovaleryl-ACP + CoA in the cytoplasm. 3-methylbutanoyl-CoA[acyl-carrier-protein] transferase (EC 2.3.1.180), encoded by 658089.3.peg.446. MetaNetX MNXR53358.
- CoA + Palmitoyl-ACP (n-C16:0ACP) ⇌ acyl carrier protein + Palmitoyl-CoA (n-C16:0CoA) in the cytoplasm. hexadecanoyl-ACP[acyl-carrier-protein] transferase (EC 2.3.1.180), encoded by 658089.3.peg.446. MetaNetX MNXR78083.
- CoA + Octadecanoyl-ACP (n-C18:0ACP) ⇌ acyl carrier protein + Stearoyl-CoA (n-C18:0CoA) in the cytoplasm. stearyl-ACP[acyl-carrier-protein] transferase (EC 2.3.1.180), encoded by 658089.3.peg.446. MetaNetX MNXR53368.
- CoA + Myristoyl-ACP (n-C14:0ACP) ⇌ acyl carrier protein + Tetradecanoyl-CoA (n-C14:0CoA) in the cytoplasm. tetradecanoyl-ACP[acyl-carrier-protein] transferase (EC 2.3.1.180), encoded by 658089.3.peg.446. MetaNetX MNXR53366.
- 1-tetradecanoyl-sn-glycerol 3-phosphate + Tetradecanoyl-CoA (n-C14:0CoA) → CoA + 1,2-ditetradecanoyl-sn-glycerol 3-phosphate in the cytoplasm. myristoyl-1-acylglycerol-3-phosphate O-acyltransferase (EC 2.3.1.51), encoded by 658089.3.peg.2515. MetaNetX MNXR94333.
- CTP + H+ + 1,2-ditetradecanoyl-sn-glycerol 3-phosphate → CDP-1,2-ditetradecanoylglycerol + Diphosphate in the cytoplasm. CDP-diacylglycerol synthetase (n-C14:0) (EC 2.7.7.41), encoded by 658089.3.peg.2261. MetaNetX MNXR82152.
- CDP-1,2-ditetradecanoylglycerol + Glycerol 3-phosphate → CMP + H+ + Phosphatidylglycerophosphate (ditetradecanoyl, n-C14:0) in the cytoplasm. Phosphatidylglycerol synthase (n-C14:0) (EC 2.7.8.5), encoded by 658089.3.peg.848. MetaNetX MNXR69693.
- H2O + Phosphatidylglycerophosphate (ditetradecanoyl, n-C14:0) → Phosphatidylglycerol (ditetradecanoyl, n-C14:0) + phosphate in the cytoplasm. phosphatidylglycerol phosphate phosphatase (n-C14:0) (EC 3.1.3.27), encoded by 658089.3.peg.1501. MetaNetX MNXR94243.
- 2 Phosphatidylglycerol (ditetradecanoyl, n-C14:0) ⇌ cardiolipin (tetratetradecanoyl, n-C14:0) + Glycerol in the cytoplasm. myristoyl-cardiolipin synthase (EC 2.7.8.-), encoded by 658089.3.peg.902. MetaNetX MNXR94338.
- 2 Phosphatidylglycerol (dihexadecanoyl, n-C16:0) ⇌ cardiolipin (tetrahexadecanoyl, n-C16:0) + Glycerol in the cytoplasm. palmitoyl-cardiolipin synthase (EC 2.7.8.-), encoded by 658089.3.peg.902. MetaNetX MNXR80553.
- 2 Phosphatidylglycerol (dioctadecanoyl, n-C18:0) ⇌ cardiolipin (tetraoctadecanoyl, n-C18:0) + Glycerol in the cytoplasm. stearoyl-cardiolipin synthase (EC 2.7.8.-), encoded by 658089.3.peg.902. MetaNetX MNXR80555.
- 2 Phosphatidylglycerol (12-methyl-tetradecanoyl, anteiso-C15) ⇌ cardiolipin (12-methyl-tetradecanoyl, anteiso-C15) + Glycerol in the cytoplasm. anteisopentadecanoyl-cardiolipin synthase (EC 2.7.8.-), encoded by 658089.3.peg.902. MetaNetX MNXR80560.
- 2 Phosphatidylglycerol (14-methyl-hexadecanoyl, anteiso-C17) ⇌ cardiolipin (14-methyl-hexadecanoyl, anteiso-C17) + Glycerol in the cytoplasm. anteisoheptadecanoyl-cardiolipin synthase (EC 2.7.8.-), encoded by 658089.3.peg.902. MetaNetX MNXR80557.
- 2 Phosphatidylglycerol (12-methyltridecanoyl, iso-C14) ⇌ cardiolipin (12-methyl-tridecanoyl, iso-C14) + Glycerol in the cytoplasm. isotetradecanoyl-cardiolipin synthase (EC 2.7.8.-), encoded by 658089.3.peg.902. MetaNetX MNXR80558.
- 2 Phosphatidylglycerol (13-methyltetradecanoyl, iso-C15) ⇌ cardiolipin (13-methyl-tetradecanoyl, iso-C15) + Glycerol in the cytoplasm. isopentadecanoyl-cardiolipin synthase (EC 2.7.8.-), encoded by 658089.3.peg.902. MetaNetX MNXR80559.
- 2 Phosphatidylglycerol (14-methylpentadecanoyl, iso-C16) ⇌ cardiolipin (14-methyl-pentadecanoyl, iso-C16) + Glycerol in the cytoplasm. isohexadecanoyl-cardiolipin synthase (EC 2.7.8.-), encoded by 658089.3.peg.902. MetaNetX MNXR80561.
- 2 Phosphatidylglycerol (15-methyl-hexadecanoyl, iso-C17) ⇌ cardiolipin (15-methyl-hexadecanoyl, iso-C17) + Glycerol in the cytoplasm. isoheptadecanoyl-cardiolipin synthase (EC 2.7.8.-), encoded by 658089.3.peg.902. MetaNetX MNXR80556.
- Glycerol + NAD+ → glycerone + H+ + NADH in the cytoplasm. Glycerol dehydrogenase (EC 1.1.1.6), encoded by 658089.3.peg.135 or 658089.3.peg.1992 or 658089.3.peg.2633. MetaNetX MNXR69172.
- ATP + glycerone → ADP + Dihydroxyacetone phosphate + H+ in the cytoplasm. dihydroxyacetone kinase (EC 2.7.1.29), encoded by 658089.3.peg.1113 or (658089.3.peg.1968 and 658089.3.peg.1969 and 658089.3.peg.420 and 658089.3.peg.422) or (658089.3.peg.2146 and 658089.3.peg.2147). MetaNetX MNXR1537.
- Glycerol 3-phosphate + NAD+ ⇌ Dihydroxyacetone phosphate + H+ + NADH in the cytoplasm. Glycerol-3-Phosphate Dehydrogenase (NAD) (EC 1.1.1.94), encoded by 658089.3.peg.1719 or 658089.3.peg.1979. MetaNetX MNXR2438.
- ATP + Glycerol → ADP + Glycerol 3-phosphate + H+ in the cytoplasm. Glycerol Kinase (EC 2.7.1.30), encoded by 658089.3.peg.1978. Rhea 21647; KEGG R00847; MetaNetX MNXR100348.
- Dodecanoyl-ACP (n-C12:0ACP) + Glycerol 3-phosphate → 1-acyl-sn-glycerol 3-phosphate(2-) + acyl carrier protein in the cytoplasm. glycerol-3-phosphate acyltransferase (C12:0) (EC 2.3.1.15), encoded by 658089.3.peg.1720 and 658089.3.peg.1831. MetaNetX MNXR55513.
- 1-acyl-sn-glycerol 3-phosphate(2-) + Dodecanoyl-ACP (n-C12:0ACP) → acyl carrier protein + 1,2-didodecanoyl-sn-glycerol 3-phosphate in the cytoplasm. 1-tetradecanoyl-sn-glycerol 3-phosphate O-acyltransferase (n-C12:0) (EC 2.3.1.51), encoded by 658089.3.peg.2515. MetaNetX MNXR68311.
- CTP + H+ + 1,2-didodecanoyl-sn-glycerol 3-phosphate → CDP-1,2-didodecanoylglycerol + Diphosphate in the cytoplasm. CDP-diacylglycerol synthetase (n-C12:0) (EC 2.7.7.41), encoded by 658089.3.peg.2261. MetaNetX MNXR68647.
- CDP-1,2-didodecanoylglycerol + Glycerol 3-phosphate → CMP + H+ + Phosphatidylglycerophosphate (didodecanoyl, n-C12:0) in the cytoplasm. Phosphatidylglycerol synthase (n-C12:0) (EC 2.7.8.5), encoded by 658089.3.peg.848. MetaNetX MNXR69692.
- H2O + Phosphatidylglycerophosphate (didodecanoyl, n-C12:0) → Phosphatidylglycerol (didodecanoyl, n-C12:0) + phosphate in the cytoplasm. phosphatidylglycerol phosphate phosphatase (n-C14:0) (EC 3.1.3.27), encoded by 658089.3.peg.1501. MetaNetX MNXR69680.
- CDP-1,2-didodecanoylglycerol + L-serine → CMP + H+ + phosphatidylserine (didodecanoyl, n-C12:0) in the cytoplasm. Phosphatidylserine syntase (n-C12:0) (EC 2.7.8.8), encoded by 658089.3.peg.267. MetaNetX MNXR69812.
- H+ + phosphatidylserine (didodecanoyl, n-C12:0) → CO2 + phosphatidylethanolamine (didodecanoyl, n-C12:0) in the cytoplasm. Phosphatidylserine decarboxylase (n-C12:0) (EC 4.1.1.65), encoded by 658089.3.peg.266. MetaNetX MNXR84034.
- 1-acyl-sn-glycerol 3-phosphate(2-) + H2O → laurate + Glycerol 3-phosphate + H+ in the cytoplasm. Lysophospholipase L1 (2-acylglycerophosphotidate, n-C12:0) (EC 3.1.1.5), encoded by 658089.3.peg.1648 or 658089.3.peg.1776. MetaNetX MNXR3269.
- Glycerol 3-phosphate + Myristoyl-ACP (n-C14:0ACP) → 1-tetradecanoyl-sn-glycerol 3-phosphate + acyl carrier protein in the cytoplasm. glycerol-3-phosphate acyltransferase (C14:0) (EC 2.3.1.15), encoded by 658089.3.peg.1720 and 658089.3.peg.1831. MetaNetX MNXR69065.
- 1-tetradecanoyl-sn-glycerol 3-phosphate + Myristoyl-ACP (n-C14:0ACP) → acyl carrier protein + 1,2-ditetradecanoyl-sn-glycerol 3-phosphate in the cytoplasm. 1-tetradecanoyl-sn-glycerol 3-phosphate O-acyltransferase (n-C14:0) (EC 2.3.1.51), encoded by 658089.3.peg.2515. MetaNetX MNXR81582.
- 1-tetradecanoyl-sn-glycerol 3-phosphate + H2O → Glycerol 3-phosphate + H+ + tetradecanoate (n-C14:0) in the cytoplasm. Lysophospholipase L1 (2-acylglycerophosphotidate, n-C14:0) (EC 3.1.1.5), encoded by 658089.3.peg.1648 or 658089.3.peg.1776. MetaNetX MNXR3270.
- Glycerol 3-phosphate + cis-tetradec-7-enoyl-[acyl-carrier protein] (n-C14:1) → 1-tetradec-7-enoyl-sn-glycerol 3-phosphate + acyl carrier protein in the cytoplasm. glycerol-3-phosphate acyltransferase (C14:1) (EC 2.3.1.15), encoded by 658089.3.peg.1720 and 658089.3.peg.1831. MetaNetX MNXR69066.
- 1-tetradec-7-enoyl-sn-glycerol 3-phosphate + cis-tetradec-7-enoyl-[acyl-carrier protein] (n-C14:1) → acyl carrier protein + 1,2-ditetradec-7-enoyl-sn-glycerol 3-phosphate in the cytoplasm. 1-tetradec-7-enoyl-sn-glycerol 3-phosphate O-acyltransferase (n-C14:1) (EC 2.3.1.51), encoded by 658089.3.peg.2515. MetaNetX MNXR68313.
- CTP + H+ + 1,2-ditetradec-7-enoyl-sn-glycerol 3-phosphate → CDP-1,2-ditetradec-7-enoylglycerol + Diphosphate in the cytoplasm. CDP-diacylglycerol synthetase (n-C14:1) (EC 2.7.7.41), encoded by 658089.3.peg.2261. MetaNetX MNXR68649.
- CDP-1,2-ditetradec-7-enoylglycerol + Glycerol 3-phosphate → CMP + H+ + Phosphatidylglycerophosphate (ditetradec-7-enoyl, n-C14:1) in the cytoplasm. Phosphatidylglycerol synthase (n-C14:1) (EC 2.7.8.5), encoded by 658089.3.peg.848. MetaNetX MNXR69694.
- H2O + Phosphatidylglycerophosphate (ditetradec-7-enoyl, n-C14:1) → Phosphatidylglycerol (ditetradec-7-enoyl, n-C14:1) + phosphate in the cytoplasm. phosphatidylglycerol phosphate phosphatase (n-C14:1) (EC 3.1.3.27), encoded by 658089.3.peg.1501. MetaNetX MNXR94244.
- CDP-1,2-ditetradec-7-enoylglycerol + L-serine → CMP + H+ + phosphatidylserine (ditetradec-7-enoyl, n-C14:1) in the cytoplasm. Phosphatidylserine syntase (n-C14:1) (EC 2.7.8.8), encoded by 658089.3.peg.267. MetaNetX MNXR69814.
- H+ + phosphatidylserine (ditetradec-7-enoyl, n-C14:1) → CO2 + phosphatidylethanolamine (ditetradec-7-enoyl, n-C14:1) in the cytoplasm. Phosphatidylserine decarboxylase (n-C14:1) (EC 4.1.1.65), encoded by 658089.3.peg.266. MetaNetX MNXR94266.
- 1-tetradec-7-enoyl-sn-glycerol 3-phosphate + H2O → Glycerol 3-phosphate + H+ + tetradecenoate (n-C14:1) in the cytoplasm. Lysophospholipase L1 (2-acylglycerophosphotidate, n-C14:1) (EC 3.1.1.5), encoded by 658089.3.peg.1648 or 658089.3.peg.1776. MetaNetX MNXR69333.
- Glycerol 3-phosphate + Palmitoyl-ACP (n-C16:0ACP) → 1-hexadecanoyl-sn-glycerol 3-phosphate + acyl carrier protein in the cytoplasm. glycerol-3-phosphate acyltransferase (C16:0) (EC 2.3.1.15), encoded by 658089.3.peg.1720 and 658089.3.peg.1831. MetaNetX MNXR69067.
- 1-hexadecanoyl-sn-glycerol 3-phosphate + Palmitoyl-CoA (n-C16:0CoA) → CoA + 1,2-dihexadecanoyl-sn-glycerol 3-phosphate in the cytoplasm. palmitoyl-1-acylglycerol-3-phosphate O-acyltransferase (EC 2.3.1.51), encoded by 658089.3.peg.2515. MetaNetX MNXR94332.
- CTP + H+ + 1,2-dihexadecanoyl-sn-glycerol 3-phosphate → CDP-1,2-dihexadecanoylglycerol + Diphosphate in the cytoplasm. CDP-diacylglycerol synthetase (n-C16:0) (EC 2.7.7.41), encoded by 658089.3.peg.2261. MetaNetX MNXR82153.
- CDP-1,2-dihexadecanoylglycerol + Glycerol 3-phosphate → CMP + H+ + Phosphatidylglycerophosphate (dihexadecanoyl, n-C16:0) in the cytoplasm. Phosphatidylglycerol synthase (n-C16:0) (EC 2.7.8.5), encoded by 658089.3.peg.848. MetaNetX MNXR69695.
- H2O + Phosphatidylglycerophosphate (dihexadecanoyl, n-C16:0) → Phosphatidylglycerol (dihexadecanoyl, n-C16:0) + phosphate in the cytoplasm. phosphatidylglycerol phosphate phosphatase (n-C16:0) (EC 3.1.3.27), encoded by 658089.3.peg.1501. MetaNetX MNXR69683.
- CDP-1,2-dihexadecanoylglycerol + L-serine → CMP + H+ + phosphatidylserine (dihexadecanoyl, n-C16:0) in the cytoplasm. Phosphatidylserine syntase (n-C16:0) (EC 2.7.8.8), encoded by 658089.3.peg.267. MetaNetX MNXR69815.
- H+ + phosphatidylserine (dihexadecanoyl, n-C16:0) → CO2 + phosphatidylethanolamine (dihexadecanoyl, n-C16:0) in the cytoplasm. Phosphatidylserine decarboxylase (n-C16:0) (EC 4.1.1.65), encoded by 658089.3.peg.266. MetaNetX MNXR69804.
- 1-hexadecanoyl-sn-glycerol 3-phosphate + Palmitoyl-ACP (n-C16:0ACP) → acyl carrier protein + 1,2-dihexadecanoyl-sn-glycerol 3-phosphate in the cytoplasm. 1-hexadecanoyl-sn-glycerol 3-phosphate O-acyltransferase (n-C16:0) (EC 2.3.1.51), encoded by 658089.3.peg.2515. MetaNetX MNXR81583.
- 1-hexadecanoyl-sn-glycerol 3-phosphate + H2O → Glycerol 3-phosphate + H+ + Hexadecanoate (n-C16:0) in the cytoplasm. Lysophospholipase L1 (2-acylglycerophosphotidate, n-C16:0) (EC 3.1.1.5), encoded by 658089.3.peg.1648 or 658089.3.peg.1776. MetaNetX MNXR69334.
- Glycerol 3-phosphate + cis-hexadec-9-enoyl-[acyl-carrier protein] (n-C16:1) → 1-hexadec-9-enoyl-sn-glycerol 3-phosphate + acyl carrier protein in the cytoplasm. glycerol-3-phosphate acyltransferase (C16:1) (EC 2.3.1.15), encoded by 658089.3.peg.1720 and 658089.3.peg.1831. MetaNetX MNXR82925.
- 1-hexadec-9-enoyl-sn-glycerol 3-phosphate + cis-hexadec-9-enoyl-[acyl-carrier protein] (n-C16:1) → acyl carrier protein + 1,2-dihexadec-9-enoyl-sn-glycerol 3-phosphate in the cytoplasm. 1-hexadec-7-enoyl-sn-glycerol 3-phosphate O-acyltransferase (n-C16:1) (EC 2.3.1.51), encoded by 658089.3.peg.2515. MetaNetX MNXR81585.
- CTP + H+ + 1,2-dihexadec-9-enoyl-sn-glycerol 3-phosphate → CDP-1,2-dihexadec-9-enoylglycerol + Diphosphate in the cytoplasm. CDP-diacylglycerol synthetase (n-C16:1) (EC 2.7.7.41), encoded by 658089.3.peg.2261. MetaNetX MNXR68652.
- CDP-1,2-dihexadec-9-enoylglycerol + Glycerol 3-phosphate → CMP + H+ + Phosphatidylglycerophosphate (dihexadec-9-enoyl, n-C16:1) in the cytoplasm. Phosphatidylglycerol synthase (n-C16:1) (EC 2.7.8.5), encoded by 658089.3.peg.848. MetaNetX MNXR69697.
- H2O + Phosphatidylglycerophosphate (dihexadec-9-enoyl, n-C16:1) → Phosphatidylglycerol (dihexadec-9-enoyl, n-C16:1) + phosphate in the cytoplasm. phosphatidylglycerol phosphate phosphatase (n-C16:1) (EC 3.1.3.27), encoded by 658089.3.peg.1501. MetaNetX MNXR69685.
- CDP-1,2-dihexadec-9-enoylglycerol + L-serine → CMP + H+ + phosphatidylserine (dihexadec-9-enoyl, n-C16:1) in the cytoplasm. Phosphatidylserine syntase (n-C16:1) (EC 2.7.8.8), encoded by 658089.3.peg.267. MetaNetX MNXR69816.
- H+ + phosphatidylserine (dihexadec-9-enoyl, n-C16:1) → CO2 + phosphatidylethanolamine (dihexadec-9enoyl, n-C16:1) in the cytoplasm. Phosphatidylserine decarboxylase (n-C16:1) (EC 4.1.1.65), encoded by 658089.3.peg.266. MetaNetX MNXR84036.
- 1-hexadec-9-enoyl-sn-glycerol 3-phosphate + H2O → Glycerol 3-phosphate + H+ + Hexadecenoate (n-C16:1) in the cytoplasm. Lysophospholipase L1 (2-acylglycerophosphotidate, n-C16:1) (EC 3.1.1.5), encoded by 658089.3.peg.1648 or 658089.3.peg.1776. MetaNetX MNXR80380.
- Glycerol 3-phosphate + Octadecanoyl-ACP (n-C18:0ACP) → 1-octadecanoyl-sn-glycerol 3-phosphate + acyl carrier protein in the cytoplasm. glycerol-3-phosphate acyltransferase (C18:0) (EC 2.3.1.15), encoded by 658089.3.peg.1720 and 658089.3.peg.1831. MetaNetX MNXR82926.
- 1-octadecanoyl-sn-glycerol 3-phosphate + Stearoyl-CoA (n-C18:0CoA) → CoA + 1,2-dioctadecanoyl-sn-glycerol 3-phosphate in the cytoplasm. stearoyl-1-acylglycerol-3-phosphate O-acyltransferase (EC 2.3.1.51), encoded by 658089.3.peg.2515. MetaNetX MNXR94334.
- CTP + H+ + 1,2-dioctadecanoyl-sn-glycerol 3-phosphate → CDP-1,2-dioctadecanoylglycerol + Diphosphate in the cytoplasm. CDP-diacylglycerol synthetase (n-C18:0) (EC 2.7.7.41), encoded by 658089.3.peg.2261. MetaNetX MNXR82154.
- CDP-1,2-dioctadecanoylglycerol + Glycerol 3-phosphate → CMP + H+ + Phosphatidylglycerophosphate (dioctadecanoyl, n-C18:0) in the cytoplasm. Phosphatidylglycerol synthase (n-C18:0) (EC 2.7.8.5), encoded by 658089.3.peg.848. MetaNetX MNXR69698.
- H2O + Phosphatidylglycerophosphate (dioctadecanoyl, n-C18:0) → Phosphatidylglycerol (dioctadecanoyl, n-C18:0) + phosphate in the cytoplasm. phosphatidylglycerol phosphate phosphatase (n-C18:0) (EC 3.1.3.27), encoded by 658089.3.peg.1501. MetaNetX MNXR69686.
- CDP-1,2-dioctadecanoylglycerol + L-serine → CMP + H+ + phosphatidylserine (dioctadecanoyl, n-C18:0) in the cytoplasm. Phosphatidylserine syntase (n-C18:0) (EC 2.7.8.8), encoded by 658089.3.peg.267. MetaNetX MNXR69817.
- H+ + phosphatidylserine (dioctadecanoyl, n-C18:0) → CO2 + phosphatidylethanolamine (dioctadecanoyl, n-C18:0) in the cytoplasm. Phosphatidylserine decarboxylase (n-C18:0) (EC 4.1.1.65), encoded by 658089.3.peg.266. MetaNetX MNXR69806.
- 1-octadecanoyl-sn-glycerol 3-phosphate + Octadecanoyl-ACP (n-C18:0ACP) → acyl carrier protein + 1,2-dioctadecanoyl-sn-glycerol 3-phosphate in the cytoplasm. 1-octadecanoyl-sn-glycerol 3-phosphate O-acyltransferase (n-C18:0) (EC 2.3.1.51), encoded by 658089.3.peg.2515. MetaNetX MNXR81586.
- 1-octadecanoyl-sn-glycerol 3-phosphate + H2O → Glycerol 3-phosphate + H+ + octadecanoate (n-C18:0) in the cytoplasm. Lysophospholipase L1 (2-acylglycerophosphotidate, n-C18:0) (EC 3.1.1.5), encoded by 658089.3.peg.1648 or 658089.3.peg.1776. MetaNetX MNXR69336.
- Glycerol 3-phosphate + cis-octadec-11-enoyl-[acyl-carrier protein] (n-C18:1) → 1-octadec-11-enoyl-sn-glycerol 3-phosphate + acyl carrier protein in the cytoplasm. glycerol-3-phosphate acyltransferase (C18:1) (EC 2.3.1.15), encoded by 658089.3.peg.1720 and 658089.3.peg.1831. MetaNetX MNXR82928.
- 1-octadec-11-enoyl-sn-glycerol 3-phosphate + cis-octadec-11-enoyl-[acyl-carrier protein] (n-C18:1) → acyl carrier protein + 1,2-dioctadec-11-enoyl-sn-glycerol 3-phosphate in the cytoplasm. 1-octadec-7-enoyl-sn-glycerol 3-phosphate O-acyltransferase (n-C18:1) (EC 2.3.1.51), encoded by 658089.3.peg.2515. MetaNetX MNXR81588.
- CTP + H+ + 1,2-dioctadec-11-enoyl-sn-glycerol 3-phosphate → CDP-1,2-dioctadec-11-enoylglycerol + Diphosphate in the cytoplasm. CDP-diacylglycerol synthetase (n-C18:1) (EC 2.7.7.41), encoded by 658089.3.peg.2261. MetaNetX MNXR68654.
- CDP-1,2-dioctadec-11-enoylglycerol + Glycerol 3-phosphate → CMP + H+ + Phosphatidylglycerophosphate (dioctadec-11-enoyl, n-C18:1) in the cytoplasm. Phosphatidylglycerol synthase (n-C18:1) (EC 2.7.8.5), encoded by 658089.3.peg.848. MetaNetX MNXR69699.
- H2O + Phosphatidylglycerophosphate (dioctadec-11-enoyl, n-C18:1) → Phosphatidylglycerol (dioctadec-11-enoyl, n-C18:1) + phosphate in the cytoplasm. phosphatidylglycerol phosphate phosphatase (n-C18:1) (EC 3.1.3.27), encoded by 658089.3.peg.1501. MetaNetX MNXR69687.
- CDP-1,2-dioctadec-11-enoylglycerol + L-serine → CMP + H+ + phosphatidylserine (dioctadec-11-enoyl, n-C18:1) in the cytoplasm. Phosphatidylserine syntase (n-C18:1) (EC 2.7.8.8), encoded by 658089.3.peg.267. MetaNetX MNXR69818.
- H+ + phosphatidylserine (dioctadec-11-enoyl, n-C18:1) → CO2 + phosphatidylethanolamine (dioctadec-11-enoyl, n-C18:1) in the cytoplasm. Phosphatidylserine decarboxylase (n-C18:1) (EC 4.1.1.65), encoded by 658089.3.peg.266. MetaNetX MNXR69807.
- 1-octadec-11-enoyl-sn-glycerol 3-phosphate + H2O → Glycerol 3-phosphate + H+ + octadecenoate (n-C18:1) in the cytoplasm. Lysophospholipase L1 (2-acylglycerophosphotidate, n-C18:1) (EC 3.1.1.5), encoded by 658089.3.peg.1648 or 658089.3.peg.1776. MetaNetX MNXR69337.
- fa4coa,Anteiso-C15:0 CoA Anteisopentadecanoyl-CoA + Glycerol 3-phosphate + H+ → 1-anteisopentadecanoyl-sn-glycerol 3-phosphate (12-methyl-tetradecanoyl, anteiso-C15) + CoA in the cytoplasm. anteisopentadecanoyl-glycerol-3-phosphate O-acyltransferase (EC 2.3.1.15), encoded by 658089.3.peg.1720 and 658089.3.peg.1831. MetaNetX MNXR28666.
- 1-anteisopentadecanoyl-sn-glycerol 3-phosphate (12-methyl-tetradecanoyl, anteiso-C15) + fa4coa,Anteiso-C15:0 CoA Anteisopentadecanoyl-CoA → CoA + H+ + 1,2-dianteisopentadecanoyl-sn-glycerol 3-phosphate (12-methyl-tetradecanoyl, anteiso-C15) in the cytoplasm. anteisopentadecanoyl-1-acylglycerol-3-phosphate O-acyltransferase (EC 2.3.1.51), encoded by 658089.3.peg.2515. MetaNetX MNXR28675.
- CTP + H+ + 1,2-dianteisopentadecanoyl-sn-glycerol 3-phosphate (12-methyl-tetradecanoyl, anteiso-C15) → CDP-1,2-dianteisopentadecanoylglycerol (12-methyl-tetradecanoyl, anteiso-C15) + Diphosphate in the cytoplasm. anteisopentadecanoyl-phosphatidate cytidylyltransferase (EC 2.7.7.41), encoded by 658089.3.peg.2261. MetaNetX MNXR80505.
- CDP-1,2-dianteisopentadecanoylglycerol (12-methyl-tetradecanoyl, anteiso-C15) + Glycerol 3-phosphate → CMP + H+ + Phosphatidylglycerophosphate (12-methyl-tetradecanoyl, anteiso-C15) in the cytoplasm. anteisopentadecanoyl-CDPdiacylglycerolsn-glycerol-3-phosphate 3-phosphatidyltransferase (EC 2.7.8.5), encoded by 658089.3.peg.848. MetaNetX MNXR28720.
- H2O + Phosphatidylglycerophosphate (12-methyl-tetradecanoyl, anteiso-C15) → Phosphatidylglycerol (12-methyl-tetradecanoyl, anteiso-C15) + phosphate in the cytoplasm. anteisopentadecanoyl-Phosphatidylglycerophosphate phosphohydrolase (EC 3.1.3.27), encoded by 658089.3.peg.1501. MetaNetX MNXR28726.
- CDP-1,2-dianteisopentadecanoylglycerol (12-methyl-tetradecanoyl, anteiso-C15) + L-serine → CMP + H+ + Phosphatidylserine (12-methyl-tetradecanoyl, anteiso-C15) in the cytoplasm. anteisopentadecanoyl-CDPdiacylglycerol-serine O-phosphatidyltransferase (EC 2.7.8.8), encoded by 658089.3.peg.267. MetaNetX MNXR28687.
- H+ + Phosphatidylserine (12-methyl-tetradecanoyl, anteiso-C15) → CO2 + Phosphatidylethanolamine (12-methyl-tetradecanoyl, anteiso-C15) in the cytoplasm. anteisopentadecanoyl-phosphatidylserine decarboxylase (EC 4.1.1.65), encoded by 658089.3.peg.266. MetaNetX MNXR28693.

Subsystem: Glycerophospholipid metabolism